One subsystem of AGORA2 Streptococcus agalactiae 09mas018883, a genome-scale metabolic model of Streptococcus agalactiae 09mas018883, version 2.01: 11 reactions and 11 genes.

1. acetyl-CoA C-acyltransferase (butanoyl-CoA) (r), EC 2.3.1.16
   Acetyl-CoA + Butanoyl-CoA <=> 3-Oxohexanoyl-CoA + Coenzyme A  (cytosol)
   Genes: BSA_RS02740 or (BSA_RS02740 or WP_000796105.1)

2. acetyl-CoA C-acyltransferase (hexanoyl-CoA) (r), EC 2.3.1.16
   Acetyl-CoA + Hexanoyl-CoA (n-C6:0CoA) <=> 3-Oxooctanoyl-CoA + Coenzyme A  (cytosol)
   Genes: BSA_RS02740

3. acetyl-CoA C-acyltransferase (octanoyl-CoA) (r), EC 2.3.1.16
   Acetyl-CoA + Octanoyl-CoA (n-C8:0CoA) <=> 3-Oxodecanoyl-CoA + Coenzyme A  (cytosol)
   Genes: BSA_RS02740

4. acetyl-CoA C-acyltransferase (decanoyl-CoA) (r), EC 2.3.1.16
   Acetyl-CoA + Decanoyl-CoA (n-C10:0CoA) <=> 3-Oxododecanoyl-CoA + Coenzyme A  (cytosol)
   Genes: BSA_RS02740

5. acetyl-CoA C-acyltransferase (dodecanoyl-CoA) (r), EC 2.3.1.16
   Acetyl-CoA + Dodecanoyl-CoA (n-C12:0CoA) <=> 3-Oxotetradecanoyl-CoA + Coenzyme A  (cytosol)
   Genes: BSA_RS02740

6. acetyl-CoA C-acyltransferase (tetradecanoyl-CoA) (r), EC 2.3.1.16
   Acetyl-CoA + Tetradecanoyl-CoA (n-C14:0CoA) <=> 3-oxopalmitoyl-CoA(4-) + Coenzyme A  (cytosol)
   Genes: BSA_RS02740

7. Acetyl Coenzyme A Acp Transacylase, EC 2.3.1.38
   acyl carrier protein + Acetyl-CoA <=> Acetyl-ACP + Coenzyme A  (cytosol)
   Genes: (BSA_RS02110 or BSA_RS03720) and BSA_RS02085

8. (3S)-3-Hydroxyacyl-CoA:NAD+ oxidoreductase
   (S)-3-Hydroxyacyl-CoA + Nicotinamide adenine dinucleotide <=> 3-Oxoacyl-CoA + proton + Nicotinamide adenine dinucleotide - reduced  (cytosol)
   Genes: BSA_RS08530

9. (S)-3-Hydroxybutanoyl-CoA:NADP+ oxidoreductase
   3-Hydroxybutanoyl-CoA + Nicotinamide adenine dinucleotide phosphate <=> Acetoacetyl-CoA + 2 proton + Nicotinamide adenine dinucleotide phosphate - reduced  (cytosol)
   Genes: WP_000153115.1 or BSA_RS08530

10. Malonyl Coenzyme A-Acp Transacylase, EC 2.3.1.85
   acyl carrier protein + Malonyl-CoA <=> Coenzyme A + Malonyl-[acyl-carrier protein]  (cytosol)
   Genes: fabD or BSA_RS02100

11. Palmitoyl-CoA:retinol O-acyltransferase
   O2 + Palmitoyl-CoA (n-C16:0CoA) + All-trans-Retinol => Retinyl Palmitate + Coenzyme A + Water  (cytosol)
   Genes: WP_032455382.1 or BSA_RS05715

Subsystem: Fatty acid oxidation